Transport reactions in Homo sapiens (part 7 of 22)
Subsystem of Generic genome-scale metabolic model of Homo sapiens (QuantitativeBiology/ai-hackathon-humangem), a genome-scale metabolic model of Homo sapiens. It holds 4018 reactions and 538 genes.

913. transport of glutathionyl-leukotriene C4 (cytosol to extracellular)
   glutathionyl-leukotriene C4 [cytosol] + HCO3- [cytosol] + lithocholate [extracellular] <=> glutathionyl-leukotriene C4 [extracellular] + HCO3- [extracellular] + lithocholate [cytosol]
   Genes: SLCO1A2 and SLCO1B3
   Evidence: PMID 11076394, 11076396, 14579113

914. transport of glutathionyl-leukotriene C4 (cytosol to extracellular)
   glutathionyl-leukotriene C4 [cytosol] + HCO3- [cytosol] + taurolithocholate [extracellular] <=> glutathionyl-leukotriene C4 [extracellular] + HCO3- [extracellular] + taurolithocholate [cytosol]
   Genes: SLCO1A2 and SLCO1B3
   Evidence: PMID 11076394, 11076396, 14579113

915. transport of glutathionyl-leukotriene C4 (cytosol to extracellular)
   glutathionyl-leukotriene C4 [cytosol] + HCO3- [cytosol] + ursodeoxycholate [extracellular] <=> glutathionyl-leukotriene C4 [extracellular] + HCO3- [extracellular] + ursodeoxycholate [cytosol]
   Genes: SLCO1A2 and SLCO1B3
   Evidence: PMID 11076394, 11076396, 14579113

916. transport of glutathionyl-leukotriene C4 (cytosol to extracellular)
   glutathionyl-leukotriene C4 [cytosol] + HCO3- [cytosol] + tauroursodeoxycholate [extracellular] <=> glutathionyl-leukotriene C4 [extracellular] + HCO3- [extracellular] + tauroursodeoxycholate [cytosol]
   Genes: SLCO1A2 and SLCO1B3
   Evidence: PMID 11076394, 11076396, 14579113

917. transport of glutathionyl-leukotriene C4 (cytosol to extracellular)
   glutathionyl-leukotriene C4 [cytosol] + glycoursodeoxycholate [extracellular] + HCO3- [cytosol] <=> glutathionyl-leukotriene C4 [extracellular] + glycoursodeoxycholate [cytosol] + HCO3- [extracellular]
   Genes: SLCO1A2 and SLCO1B3
   Evidence: PMID 11076394, 11076396, 14579113

918. transport of glutathionyl-leukotriene C4 (cytosol to extracellular)
   glutathionyl-leukotriene C4 [cytosol] + HCO3- [cytosol] + sulfoglycolithocholate [extracellular] <=> glutathionyl-leukotriene C4 [extracellular] + HCO3- [extracellular] + sulfoglycolithocholate [cytosol]
   Genes: SLCO1A2 and SLCO1B3
   Evidence: PMID 11076394, 11076396, 14579113

919. transport of glutathionyl-leukotriene C4 (cytosol to extracellular)
   glutathionyl-leukotriene C4 [cytosol] + HCO3- [cytosol] + sulfotaurolithocholate [extracellular] <=> glutathionyl-leukotriene C4 [extracellular] + HCO3- [extracellular] + sulfotaurolithocholate [cytosol]
   Genes: SLCO1A2 and SLCO1B3
   Evidence: PMID 11076394, 11076396, 14579113

920. transport of glutathionyl-leukotriene C4 (cytosol to extracellular)
   glutathionyl-leukotriene C4 [cytosol] + HCO3- [cytosol] + sulfochenodeoxycholate [extracellular] <=> glutathionyl-leukotriene C4 [extracellular] + HCO3- [extracellular] + sulfochenodeoxycholate [cytosol]
   Genes: SLCO1A2 and SLCO1B3
   Evidence: PMID 11076394, 11076396, 14579113

921. transport of bilirubin (cytosol to extracellular)
   bilirubin [extracellular] + glutathionyl-leukotriene C4 [cytosol] + HCO3- [cytosol] <=> bilirubin [cytosol] + glutathionyl-leukotriene C4 [extracellular] + HCO3- [extracellular]
   Genes: SLCO1A2 and SLCO1B3
   Evidence: PMID 14579113, 11076396

922. transport of bilirubin (cytosol to endoplasmic reticulum)
   bilirubin [cytosol] <=> bilirubin [endoplasmic reticulum]
   Evidence: PMID 12883891, 12856180, 11023036, 1554704, 18021224, 4553030, 793184, 8725559, 8781017, 12739169

923. transport of bilirubin (cytosol to endoplasmic reticulum)
   bilirubin [cytosol] + Na+ [cytosol] <=> bilirubin [endoplasmic reticulum] + Na+ [endoplasmic reticulum]
   Genes: CP
   Evidence: PMID 11023036, 1554704, 18021224, 4553030, 8725559

924. transport of bilirubin and GSH (cytosol to extracellular)
   bilirubin [extracellular] + GSH [cytosol] + HCO3- [cytosol] <=> bilirubin [cytosol] + GSH [extracellular] + HCO3- [extracellular]
   Genes: SLCO1A2 and SLCO1B3
   Evidence: PMID 11076394, 11076396, 14579113

925. transport of bilirubin (cytosol to extracellular)
   bilirubin [extracellular] + HCO3- [cytosol] + S-glutathionyl-2-4-dinitrobenzene [cytosol] <=> bilirubin [cytosol] + HCO3- [extracellular] + S-glutathionyl-2-4-dinitrobenzene [extracellular]
   Genes: SLCO1A2 and SLCO1B3
   Evidence: PMID 14579113, 11076396

926. transport of bilirubin (cytosol to extracellular)
   bilirubin [extracellular] + HCO3- [cytosol] + S-glutathionyl-ethacrynic acid [cytosol] <=> bilirubin [cytosol] + HCO3- [extracellular] + S-glutathionyl-ethacrynic acid [extracellular]
   Genes: SLCO1A2 and SLCO1B3
   Evidence: PMID 14579113, 11076396

927. transport of histamine (cytosol to extracellular)
   HCO3- [cytosol] + histamine [extracellular] + S-glutathionyl-2-4-dinitrobenzene [cytosol] <=> HCO3- [extracellular] + histamine [cytosol] + S-glutathionyl-2-4-dinitrobenzene [extracellular]
   Genes: SLCO1A2 and SLCO1B3
   Evidence: PMID 14579113

928. transport of histamine (cytosol to extracellular)
   HCO3- [cytosol] + histamine [extracellular] + S-glutathionyl-ethacrynic acid [cytosol] <=> HCO3- [extracellular] + histamine [cytosol] + S-glutathionyl-ethacrynic acid [extracellular]
   Genes: SLCO1A2 and SLCO1B3
   Evidence: PMID 14579113

929. transport of GSH and ursodeoxycholate (cytosol to extracellular)
   GSH [cytosol] + HCO3- [cytosol] + ursodeoxycholate [extracellular] <=> GSH [extracellular] + HCO3- [extracellular] + ursodeoxycholate [cytosol]
   Genes: SLCO1A2 and SLCO1B3
   Evidence: PMID 11076394, 11076396, 14579113

930. transport of GSH and tauroursodeoxycholate (cytosol to extracellular)
   GSH [cytosol] + HCO3- [cytosol] + tauroursodeoxycholate [extracellular] <=> GSH [extracellular] + HCO3- [extracellular] + tauroursodeoxycholate [cytosol]
   Genes: SLCO1A2 and SLCO1B3
   Evidence: PMID 11076394, 11076396, 14579113

931. transport of glycoursodeoxycholate and GSH (cytosol to extracellular)
   glycoursodeoxycholate [extracellular] + GSH [cytosol] + HCO3- [cytosol] <=> glycoursodeoxycholate [cytosol] + GSH [extracellular] + HCO3- [extracellular]
   Genes: SLCO1A2 and SLCO1B3
   Evidence: PMID 11076394, 11076396, 14579113

932. transport of glycoursodeoxycholate (cytosol to extracellular)
   glycoursodeoxycholate [extracellular] + HCO3- [cytosol] + S-glutathionyl-2-4-dinitrobenzene [cytosol] <=> glycoursodeoxycholate [cytosol] + HCO3- [extracellular] + S-glutathionyl-2-4-dinitrobenzene [extracellular]
   Genes: SLCO1A2 and SLCO1B3
   Evidence: PMID 11076394, 11076396, 14579113

933. transport of glycoursodeoxycholate (cytosol to extracellular)
   glycoursodeoxycholate [extracellular] + HCO3- [cytosol] + S-glutathionyl-ethacrynic acid [cytosol] <=> glycoursodeoxycholate [cytosol] + HCO3- [extracellular] + S-glutathionyl-ethacrynic acid [extracellular]
   Genes: SLCO1A2 and SLCO1B3
   Evidence: PMID 11076394, 11076396, 14579113

934. transport of GSH and sulfoglycolithocholate (cytosol to extracellular)
   GSH [cytosol] + HCO3- [cytosol] + sulfoglycolithocholate [extracellular] <=> GSH [extracellular] + HCO3- [extracellular] + sulfoglycolithocholate [cytosol]
   Genes: SLCO1A2 and SLCO1B3
   Evidence: PMID 11076394, 11076396, 14579113

935. transport of GSH and sulfotaurolithocholate (cytosol to extracellular)
   GSH [cytosol] + HCO3- [cytosol] + sulfotaurolithocholate [extracellular] <=> GSH [extracellular] + HCO3- [extracellular] + sulfotaurolithocholate [cytosol]
   Genes: SLCO1A2 and SLCO1B3
   Evidence: PMID 11076394, 11076396, 14579113

936. transport of GSH and thyroxine (cytosol to extracellular)
   GSH [cytosol] + HCO3- [cytosol] + thyroxine [extracellular] <=> GSH [extracellular] + HCO3- [extracellular] + thyroxine [cytosol]
   Genes: SLCO1A2 and SLCO1B3
   Evidence: PMID 11076394, 11076396, 14579113

937. transport of GSH and triiodothyronine (cytosol to extracellular)
   GSH [cytosol] + HCO3- [cytosol] + triiodothyronine [extracellular] <=> GSH [extracellular] + HCO3- [extracellular] + triiodothyronine [cytosol]
   Genes: SLCO1A2 and SLCO1B3
   Evidence: PMID 11076394, 11076396, 14579113

938. transport of GSH and reverse triiodthyronine (cytosol to extracellular)
   GSH [cytosol] + HCO3- [cytosol] + reverse triiodthyronine [extracellular] <=> GSH [extracellular] + HCO3- [extracellular] + reverse triiodthyronine [cytosol]
   Genes: SLCO1A2 and SLCO1B3
   Evidence: PMID 11076394, 11076396, 14579113

939. transport of GSH and prostaglandin E2 (cytosol to extracellular)
   GSH [cytosol] + HCO3- [cytosol] + prostaglandin E2 [extracellular] <=> GSH [extracellular] + HCO3- [extracellular] + prostaglandin E2 [cytosol]
   Genes: SLCO1A2 and SLCO1B3
   Evidence: PMID 11076394, 11076396, 14579113

940. transport of GSH and leukotriene C4 (cytosol to extracellular)
   GSH [cytosol] + HCO3- [cytosol] + leukotriene C4 [extracellular] <=> GSH [extracellular] + HCO3- [extracellular] + leukotriene C4 [cytosol]
   Genes: SLCO1B1
   Evidence: PMID 11076394, 11076396, 14579113

941. transport of bilirubin-bisglucuronoside and GSH (cytosol to extracellular)
   bilirubin-bisglucuronoside [extracellular] + GSH [cytosol] + HCO3- [cytosol] <=> bilirubin-bisglucuronoside [cytosol] + GSH [extracellular] + HCO3- [extracellular]
   Genes: SLCO1B1
   Evidence: PMID 11076394, 11076396, 14579113

942. Glucuronidated Compound Transport
   bilirubin-bisglucuronoside [cytosol] <=> bilirubin-bisglucuronoside [endoplasmic reticulum]

943. transport of bilirubin-bisglucuronoside (extracellular to endoplasmic reticulum)
   ATP [endoplasmic reticulum] + bilirubin-bisglucuronoside [endoplasmic reticulum] + H2O [endoplasmic reticulum] => ADP [endoplasmic reticulum] + bilirubin-bisglucuronoside [extracellular] + H+ [endoplasmic reticulum] + Pi [endoplasmic reticulum]
   Genes: ABCC2 or ABCC1 or ABCC3
   Evidence: PMID 16983557, 16847695

944. transport of bilirubin-bisglucuronoside (cytosol to extracellular)
   bilirubin-bisglucuronoside [extracellular] + glutathionyl-leukotriene C4 [cytosol] + HCO3- [cytosol] <=> bilirubin-bisglucuronoside [cytosol] + glutathionyl-leukotriene C4 [extracellular] + HCO3- [extracellular]
   Genes: SLCO1B1
   Evidence: PMID 14579113, 11076396

945. transport of bilirubin-bisglucuronoside (cytosol to extracellular)
   bilirubin-bisglucuronoside [extracellular] + HCO3- [cytosol] + S-glutathionyl-2-4-dinitrobenzene [cytosol] <=> bilirubin-bisglucuronoside [cytosol] + HCO3- [extracellular] + S-glutathionyl-2-4-dinitrobenzene [extracellular]
   Genes: SLCO1B1
   Evidence: PMID 14579113, 11076396

946. transport of bilirubin-bisglucuronoside (cytosol to extracellular)
   bilirubin-bisglucuronoside [extracellular] + HCO3- [cytosol] + S-glutathionyl-ethacrynic acid [cytosol] <=> bilirubin-bisglucuronoside [cytosol] + HCO3- [extracellular] + S-glutathionyl-ethacrynic acid [extracellular]
   Genes: SLCO1B1
   Evidence: PMID 14579113, 11076396

947. transport of bilirubin-bisglucuronoside (cytosol to extracellular)
   bilirubin-bisglucuronoside [cytosol] <=> bilirubin-bisglucuronoside [extracellular]
   Genes: SLC22A10
   Evidence: PMID 12883891, 12856180, 11023036, 1554704, 18021224, 4553030, 793184, 8725559, 8781017, 12739169

948. transport of bilirubin-bisglucuronoside (cytosol to extracellular)
   bilirubin-bisglucuronoside [extracellular] + HCO3- [cytosol] => bilirubin-bisglucuronoside [cytosol] + HCO3- [extracellular]
   Genes: SLCO1B1

949. transport of lithocholate (cytosol to extracellular)
   HCO3- [cytosol] + lithocholate [extracellular] + S-glutathionyl-2-4-dinitrobenzene [cytosol] <=> HCO3- [extracellular] + lithocholate [cytosol] + S-glutathionyl-2-4-dinitrobenzene [extracellular]
   Genes: SLCO1A2 and SLCO1B3
   Evidence: PMID 11076394, 11076396, 14579113

950. transport of lithocholate (cytosol to extracellular)
   HCO3- [cytosol] + lithocholate [extracellular] + S-glutathionyl-ethacrynic acid [cytosol] <=> HCO3- [extracellular] + lithocholate [cytosol] + S-glutathionyl-ethacrynic acid [extracellular]
   Genes: SLCO1A2 and SLCO1B3
   Evidence: PMID 11076394, 11076396, 14579113

951. transport of S-glutathionyl-2-4-dinitrobenzene (cytosol to extracellular)
   HCO3- [cytosol] + S-glutathionyl-2-4-dinitrobenzene [cytosol] + taurolithocholate [extracellular] <=> HCO3- [extracellular] + S-glutathionyl-2-4-dinitrobenzene [extracellular] + taurolithocholate [cytosol]
   Genes: SLCO1A2 and SLCO1B3
   Evidence: PMID 11076394, 11076396, 14579113

952. transport of S-glutathionyl-ethacrynic acid (cytosol to extracellular)
   HCO3- [cytosol] + S-glutathionyl-ethacrynic acid [cytosol] + taurolithocholate [extracellular] <=> HCO3- [extracellular] + S-glutathionyl-ethacrynic acid [extracellular] + taurolithocholate [cytosol]
   Genes: SLCO1A2 and SLCO1B3
   Evidence: PMID 11076394, 11076396, 14579113

953. transport of glycolithocholate (cytosol to extracellular)
   glycolithocholate [extracellular] + HCO3- [cytosol] + S-glutathionyl-2-4-dinitrobenzene [cytosol] <=> glycolithocholate [cytosol] + HCO3- [extracellular] + S-glutathionyl-2-4-dinitrobenzene [extracellular]
   Genes: SLCO1A2 and SLCO1B3
   Evidence: PMID 11076394, 11076396, 14579113

954. transport of glycolithocholate (cytosol to extracellular)
   glycolithocholate [extracellular] + HCO3- [cytosol] + S-glutathionyl-ethacrynic acid [cytosol] <=> glycolithocholate [cytosol] + HCO3- [extracellular] + S-glutathionyl-ethacrynic acid [extracellular]
   Genes: SLCO1A2 and SLCO1B3
   Evidence: PMID 11076394, 11076396, 14579113

955. transport of S-glutathionyl-2-4-dinitrobenzene (cytosol to extracellular)
   HCO3- [cytosol] + S-glutathionyl-2-4-dinitrobenzene [cytosol] + ursodeoxycholate [extracellular] <=> HCO3- [extracellular] + S-glutathionyl-2-4-dinitrobenzene [extracellular] + ursodeoxycholate [cytosol]
   Genes: SLCO1A2 and SLCO1B3
   Evidence: PMID 11076394, 11076396, 14579113

956. transport of S-glutathionyl-ethacrynic acid (cytosol to extracellular)
   HCO3- [cytosol] + S-glutathionyl-ethacrynic acid [cytosol] + ursodeoxycholate [extracellular] <=> HCO3- [extracellular] + S-glutathionyl-ethacrynic acid [extracellular] + ursodeoxycholate [cytosol]
   Genes: SLCO1A2 and SLCO1B3
   Evidence: PMID 11076394, 11076396, 14579113

957. transport of S-glutathionyl-2-4-dinitrobenzene (cytosol to extracellular)
   HCO3- [cytosol] + S-glutathionyl-2-4-dinitrobenzene [cytosol] + tauroursodeoxycholate [extracellular] <=> HCO3- [extracellular] + S-glutathionyl-2-4-dinitrobenzene [extracellular] + tauroursodeoxycholate [cytosol]
   Genes: SLCO1A2 and SLCO1B3
   Evidence: PMID 11076394, 11076396, 14579113

958. transport of S-glutathionyl-ethacrynic acid (cytosol to extracellular)
   HCO3- [cytosol] + S-glutathionyl-ethacrynic acid [cytosol] + tauroursodeoxycholate [extracellular] <=> HCO3- [extracellular] + S-glutathionyl-ethacrynic acid [extracellular] + tauroursodeoxycholate [cytosol]
   Genes: SLCO1A2 and SLCO1B3
   Evidence: PMID 11076394, 11076396, 14579113

959. transport of S-glutathionyl-2-4-dinitrobenzene (cytosol to extracellular)
   HCO3- [cytosol] + S-glutathionyl-2-4-dinitrobenzene [cytosol] + sulfoglycolithocholate [extracellular] <=> HCO3- [extracellular] + S-glutathionyl-2-4-dinitrobenzene [extracellular] + sulfoglycolithocholate [cytosol]
   Genes: SLCO1A2 and SLCO1B3
   Evidence: PMID 11076394, 11076396, 14579113

960. transport of S-glutathionyl-ethacrynic acid (cytosol to extracellular)
   HCO3- [cytosol] + S-glutathionyl-ethacrynic acid [cytosol] + sulfoglycolithocholate [extracellular] <=> HCO3- [extracellular] + S-glutathionyl-ethacrynic acid [extracellular] + sulfoglycolithocholate [cytosol]
   Genes: SLCO1A2 and SLCO1B3
   Evidence: PMID 11076394, 11076396, 14579113

961. transport of S-glutathionyl-2-4-dinitrobenzene (cytosol to extracellular)
   HCO3- [cytosol] + S-glutathionyl-2-4-dinitrobenzene [cytosol] + sulfotaurolithocholate [extracellular] <=> HCO3- [extracellular] + S-glutathionyl-2-4-dinitrobenzene [extracellular] + sulfotaurolithocholate [cytosol]
   Genes: SLCO1A2 and SLCO1B3
   Evidence: PMID 11076394, 11076396, 14579113

962. transport of S-glutathionyl-ethacrynic acid (cytosol to extracellular)
   HCO3- [cytosol] + S-glutathionyl-ethacrynic acid [cytosol] + sulfotaurolithocholate [extracellular] <=> HCO3- [extracellular] + S-glutathionyl-ethacrynic acid [extracellular] + sulfotaurolithocholate [cytosol]
   Genes: SLCO1A2 and SLCO1B3
   Evidence: PMID 11076394, 11076396, 14579113

963. transport of S-glutathionyl-2-4-dinitrobenzene (cytosol to extracellular)
   HCO3- [cytosol] + S-glutathionyl-2-4-dinitrobenzene [cytosol] + sulfochenodeoxycholate [extracellular] <=> HCO3- [extracellular] + S-glutathionyl-2-4-dinitrobenzene [extracellular] + sulfochenodeoxycholate [cytosol]
   Genes: SLCO1A2 and SLCO1B3
   Evidence: PMID 11076394, 11076396, 14579113

964. transport of S-glutathionyl-ethacrynic acid (cytosol to extracellular)
   HCO3- [cytosol] + S-glutathionyl-ethacrynic acid [cytosol] + sulfochenodeoxycholate [extracellular] <=> HCO3- [extracellular] + S-glutathionyl-ethacrynic acid [extracellular] + sulfochenodeoxycholate [cytosol]
   Genes: SLCO1A2 and SLCO1B3
   Evidence: PMID 11076394, 11076396, 14579113

965. transport of GSH and thromboxane B2 (cytosol to extracellular)
   GSH [cytosol] + HCO3- [cytosol] + thromboxane B2 [extracellular] <=> GSH [extracellular] + HCO3- [extracellular] + thromboxane B2 [cytosol]
   Genes: SLCO1B1
   Evidence: PMID 11076394, 11076396, 14579113

966. transport of GSH and leukotriene E4 (cytosol to extracellular)
   GSH [cytosol] + HCO3- [cytosol] + leukotriene E4 [extracellular] <=> GSH [extracellular] + HCO3- [extracellular] + leukotriene E4 [cytosol]
   Genes: SLCO1B1
   Evidence: PMID 11076394, 11076396, 14579113

967. transport of bilirubin-monoglucuronoside and GSH (cytosol to extracellular)
   bilirubin-monoglucuronoside [extracellular] + GSH [cytosol] + HCO3- [cytosol] <=> bilirubin-monoglucuronoside [cytosol] + GSH [extracellular] + HCO3- [extracellular]
   Genes: SLCO1B1
   Evidence: PMID 11076394, 11076396, 14579113

968. Glucuronidated Compound Transport
   bilirubin-monoglucuronoside [cytosol] <=> bilirubin-monoglucuronoside [endoplasmic reticulum]

969. transport of bilirubin-monoglucuronoside (extracellular to endoplasmic reticulum)
   ATP [endoplasmic reticulum] + bilirubin-monoglucuronoside [endoplasmic reticulum] + H2O [endoplasmic reticulum] => ADP [endoplasmic reticulum] + bilirubin-monoglucuronoside [extracellular] + H+ [endoplasmic reticulum] + Pi [endoplasmic reticulum]
   Genes: ABCC2 or ABCC1
   Evidence: PMID 16983557, 16847695

970. transport of bilirubin-monoglucuronoside (cytosol to extracellular)
   bilirubin-monoglucuronoside [extracellular] + glutathionyl-leukotriene C4 [cytosol] + HCO3- [cytosol] <=> bilirubin-monoglucuronoside [cytosol] + glutathionyl-leukotriene C4 [extracellular] + HCO3- [extracellular]
   Genes: SLCO1B1
   Evidence: PMID 14579113, 11076396

971. transport of bilirubin-monoglucuronoside (cytosol to extracellular)
   bilirubin-monoglucuronoside [extracellular] + HCO3- [cytosol] + S-glutathionyl-2-4-dinitrobenzene [cytosol] <=> bilirubin-monoglucuronoside [cytosol] + HCO3- [extracellular] + S-glutathionyl-2-4-dinitrobenzene [extracellular]
   Genes: SLCO1B1
   Evidence: PMID 14579113, 11076396

972. transport of bilirubin-monoglucuronoside (cytosol to extracellular)
   bilirubin-monoglucuronoside [extracellular] + HCO3- [cytosol] + S-glutathionyl-ethacrynic acid [cytosol] <=> bilirubin-monoglucuronoside [cytosol] + HCO3- [extracellular] + S-glutathionyl-ethacrynic acid [extracellular]
   Genes: SLCO1B1
   Evidence: PMID 14579113, 11076396

973. transport of bilirubin-monoglucuronoside (cytosol to extracellular)
   bilirubin-monoglucuronoside [cytosol] <=> bilirubin-monoglucuronoside [extracellular]
   Genes: SLC22A10
   Evidence: PMID 12883891, 12856180, 11023036, 1554704, 18021224, 4553030, 793184, 8725559, 8781017, 12739169

974. transport of bilirubin-monoglucuronoside (cytosol to extracellular)
   bilirubin-monoglucuronoside [extracellular] + HCO3- [cytosol] => bilirubin-monoglucuronoside [cytosol] + HCO3- [extracellular]
   Genes: SLCO1B3 or SLCO1B1

975. transport of bilirubin-monoglucuronoside (cytosol to extracellular)
   ATP [cytosol] + bilirubin-monoglucuronoside [cytosol] + H2O [cytosol] => ADP [cytosol] + bilirubin-monoglucuronoside [extracellular] + H+ [cytosol] + Pi [cytosol]
   Genes: ABCC1

976. transport of glutathionyl-leukotriene C4 (cytosol to extracellular)
   glutathionyl-leukotriene C4 [cytosol] + HCO3- [cytosol] + thyroxine [extracellular] <=> glutathionyl-leukotriene C4 [extracellular] + HCO3- [extracellular] + thyroxine [cytosol]
   Genes: SLCO1A2 and SLCO1B3
   Evidence: PMID 14579113, 11076396

977. transport of glutathionyl-leukotriene C4 (cytosol to extracellular)
   glutathionyl-leukotriene C4 [cytosol] + HCO3- [cytosol] + triiodothyronine [extracellular] <=> glutathionyl-leukotriene C4 [extracellular] + HCO3- [extracellular] + triiodothyronine [cytosol]
   Genes: SLCO1A2 and SLCO1B3
   Evidence: PMID 14579113, 11076396

978. transport of glutathionyl-leukotriene C4 (cytosol to extracellular)
   glutathionyl-leukotriene C4 [cytosol] + HCO3- [cytosol] + reverse triiodthyronine [extracellular] <=> glutathionyl-leukotriene C4 [extracellular] + HCO3- [extracellular] + reverse triiodthyronine [cytosol]
   Genes: SLCO1A2 and SLCO1B3
   Evidence: PMID 14579113, 11076396

979. transport of glutathionyl-leukotriene C4 (cytosol to extracellular)
   glutathionyl-leukotriene C4 [cytosol] + HCO3- [cytosol] + prostaglandin E2 [extracellular] <=> glutathionyl-leukotriene C4 [extracellular] + HCO3- [extracellular] + prostaglandin E2 [cytosol]
   Genes: SLCO1A2 and SLCO1B3
   Evidence: PMID 14579113, 11076396

980. transport of arachidonate (cytosol to extracellular)
   arachidonate [extracellular] + glutathionyl-leukotriene C4 [cytosol] + HCO3- [cytosol] <=> arachidonate [cytosol] + glutathionyl-leukotriene C4 [extracellular] + HCO3- [extracellular]
   Genes: SLCO1B1
   Evidence: PMID 14579113, 11076396

981. Intracellular Transport
   arachidonate [cytosol] <=> arachidonate [endoplasmic reticulum]

982. Utilized Transport
   arachidonate [cytosol] + L-carnitine [endoplasmic reticulum] <=> arachidonate [endoplasmic reticulum] + L-carnitine [cytosol]
   Evidence: PMID 17466261

983. L-Carnitine Outward Transport (H+ Antiport)
   H+ [extracellular] + L-carnitine [cytosol] => H+ [cytosol] + L-carnitine [extracellular]
   Genes: SLC22A4
   Evidence: PMID 12883891

984. transport of L-carnitine (cytosol to extracellular)
   L-carnitine [cytosol] <=> L-carnitine [extracellular]
   Genes: SLC22A4 or SLC22A5

985. transport of L-carnitine (cytosol to extracellular)
   L-carnitine [extracellular] + Na+ [extracellular] => L-carnitine [cytosol] + Na+ [cytosol]
   Genes: SLC22A16 or SLC22A15 or SLC22A5

986. transport of butyryl-CoA and L-carnitine (cytosol to mitochondria)
   butyryl-CoA [mitochondria] + L-carnitine [cytosol] <=> butyryl-CoA [cytosol] + L-carnitine [mitochondria]
   Genes: OXSM or SLC33A1 or ESCO2
   Evidence: PMID 14598172, 6361812, 8132483

987. transport of butyryl-CoA (cytosol to mitochondria)
   butyryl-CoA [cytosol] => butyryl-CoA [mitochondria]

988. Transport of Hexadecenoate (N-C16:1) via Carnitine Antiport, Mitochondrial, EC 2.7.1.91
   L-carnitine [mitochondria] + palmitolate [cytosol] <=> L-carnitine [cytosol] + palmitolate [mitochondria]
   Evidence: PMID 22041191

989. Facilitated Diffusion
   L-carnitine [cytosol] + L-palmitoylcarnitine [peroxisome] <=> L-carnitine [peroxisome] + L-palmitoylcarnitine [cytosol]
   Evidence: PMID 14598172, 1735445, 18406340, 1988962, 2351134, 2355017, 6361812, 7892212, 8132483

990. transport of L-carnitine (cytosol to peroxisome)
   L-carnitine [cytosol] <=> L-carnitine [peroxisome]
   Genes: SLC22A5
   Evidence: PMID 10460205, 1296165, 16288981, 17466261, 2199597, 6219439, 6361812, 8353366

991. Esterification of Butyrylcoa to Butyrylcarnitine for Transport
   butyryl-CoA + L-carnitine <=> CoA + O-butanoylcarnitine  (peroxisome)
   Genes: CROT
   Evidence: PMID 11356164, 15492013

992. Transport of Bytyrylcarnitine from Peroxisomes
   O-butanoylcarnitine [peroxisome] <=> O-butanoylcarnitine [cytosol]
   Genes: SLC25A20
   Evidence: PMID 11257506

993. Transport of Bytyrylcarnitine into Mitochondrial Matrix
   O-butanoylcarnitine [cytosol] <=> O-butanoylcarnitine [mitochondria]
   Genes: SLC25A20
   Evidence: PMID 11257506

994. Transport of Butyryl Carnitine, EC 1.1.1.62
   O-butanoylcarnitine [extracellular] <=> O-butanoylcarnitine [cytosol]
   Evidence: PMID 19720082

995. Esterification of Of Hexanoylcoa for Transport into Cytosol
   hexanoyl-CoA + L-carnitine <=> CoA + Hexanoyl Carnitine  (peroxisome)
   Genes: CROT
   Evidence: PMID 15492013

996. Transport of Hexanoylcarnitine into Cytosol
   Hexanoyl Carnitine [peroxisome] <=> Hexanoyl Carnitine [cytosol]
   Genes: SLC25A20
   Evidence: PMID 11257506

997. Transport of Hexanoyl Carnitine
   Hexanoyl Carnitine [extracellular] <=> Hexanoyl Carnitine [cytosol]
   Evidence: PMID 19720082

998. Transport of L-Palmitoylcarnitine
   L-palmitoylcarnitine [cytosol] + Na+ [cytosol] => L-palmitoylcarnitine [extracellular] + Na+ [extracellular]
   Genes: SLC22A5

999. Transport of L-Palmitoylcarnitine
   L-palmitoylcarnitine [extracellular] <=> L-palmitoylcarnitine [cytosol]

1000. Facilitated Diffusion
   L-carnitine [cytosol] + linoleic-carnitine [peroxisome] => L-carnitine [peroxisome] + linoleic-carnitine [cytosol]
   Evidence: PMID 14598172, 1735445, 18406340, 1988962, 2351134, 2355017, 6361812, 7892212, 8132483

1001. Transport of Linoleyl Carnitine, Sodium Symport, EC 3.1.1.4
   linoleic-carnitine [cytosol] + Na+ [cytosol] <=> linoleic-carnitine [extracellular] + Na+ [extracellular]

1002. Transport of Linoleyl Carnitine, Diffusion
   linoleic-carnitine [cytosol] <=> linoleic-carnitine [extracellular]

1003. Facilitated Diffusion
   arachidonyl-carnitine [peroxisome] + L-carnitine [cytosol] => arachidonyl-carnitine [cytosol] + L-carnitine [peroxisome]
   Evidence: PMID 14598172, 1735445, 18406340, 1988962, 2351134, 2355017, 6361812, 7892212, 8132483

1004. Utilized Transport
   L-carnitine [endoplasmic reticulum] + palmitate [cytosol] <=> L-carnitine [cytosol] + palmitate [endoplasmic reticulum]
   Evidence: PMID 17466261

1005. Utilized Transport
   L-carnitine [endoplasmic reticulum] + oleate [cytosol] <=> L-carnitine [cytosol] + oleate [endoplasmic reticulum]
   Evidence: PMID 17466261

1006. Utilized Transport
   L-carnitine [endoplasmic reticulum] + stearidonic acid [cytosol] <=> L-carnitine [cytosol] + stearidonic acid [endoplasmic reticulum]
   Evidence: PMID 17466261

1007. Utilized Transport
   L-carnitine [endoplasmic reticulum] + linoleate [cytosol] <=> L-carnitine [cytosol] + linoleate [endoplasmic reticulum]
   Evidence: PMID 17466261

1008. Utilized Transport
   gamma-linolenate [endoplasmic reticulum] + L-carnitine [cytosol] => gamma-linolenate [cytosol] + L-carnitine [endoplasmic reticulum]
   Evidence: PMID 17466261

1009. transport of gamma-linolenate (cytosol to extracellular)
   ATP [cytosol] + gamma-linolenate [cytosol] + H2O [cytosol] => ADP [cytosol] + gamma-linolenate [extracellular] + H+ [cytosol] + Pi [cytosol]
   Genes: ABCA1
   Evidence: PMID 16858612

1010. transport of gamma-linolenate (cytosol to extracellular)
   gamma-linolenate [extracellular] => gamma-linolenate [cytosol]
   Genes: SLC27A6 or FABP3 or SLC27A1 or CD36 or SLC27A3 or FABP2 or FABP1 or FABP7 or FABP5 or SLC27A4 or FABP6 or FABP4 or FABP12 or FABP9
   Evidence: PMID 12883891, 12856180, 11023036, 1554704, 18021224, 4553030, 793184, 8725559, 8781017, 12739169

1011. Utilized Transport
   L-carnitine [endoplasmic reticulum] + palmitolate [cytosol] <=> L-carnitine [cytosol] + palmitolate [endoplasmic reticulum]
   Evidence: PMID 17466261

1012. Utilized Transport
   L-carnitine [cytosol] + linolenate [endoplasmic reticulum] => L-carnitine [endoplasmic reticulum] + linolenate [cytosol]
   Evidence: PMID 17466261

1013. transport of L-carnitine (cytosol to endoplasmic reticulum)
   L-carnitine [cytosol] <=> L-carnitine [endoplasmic reticulum]
   Genes: SLC22A5
   Evidence: PMID 10460205, 1296165, 16288981, 17466261, 2199597, 6219439, 6361812, 8353366

1014. transport of linolenate (cytosol to extracellular)
   ATP [cytosol] + H2O [cytosol] + linolenate [cytosol] => ADP [cytosol] + H+ [cytosol] + linolenate [extracellular] + Pi [cytosol]
   Evidence: PMID 16858612

1015. transport of linolenate (cytosol to extracellular)
   linolenate [extracellular] => linolenate [cytosol]
   Genes: SLC27A6 or FABP3 or SLC27A1 or CD36 or SLC27A3 or FABP2 or FABP1 or FABP7 or FABP5 or SLC27A4 or FABP6 or FABP4 or FABP12 or FABP9
   Evidence: PMID 12883891, 12856180, 11023036, 1554704, 18021224, 4553030, 793184, 8725559, 8781017, 12739169

1016. Utilized Transport
   dihomo-gamma-linolenate [endoplasmic reticulum] + L-carnitine [cytosol] => dihomo-gamma-linolenate [cytosol] + L-carnitine [endoplasmic reticulum]
   Evidence: PMID 17466261

1017. transport of dihomo-gamma-linolenate (cytosol to extracellular)
   ATP [cytosol] + dihomo-gamma-linolenate [cytosol] + H2O [cytosol] => ADP [cytosol] + dihomo-gamma-linolenate [extracellular] + H+ [cytosol] + Pi [cytosol]
   Genes: ABCA1
   Evidence: PMID 16858612, 24653705, 9831619, 5555776, 23104810

1018. transport of dihomo-gamma-linolenate (cytosol to extracellular)
   dihomo-gamma-linolenate [extracellular] => dihomo-gamma-linolenate [cytosol]
   Genes: SLC27A6 or FABP3 or SLC27A1 or CD36 or SLC27A3 or FABP2 or FABP1 or FABP7 or FABP5 or SLC27A4 or FABP6 or FABP4 or FABP12 or FABP9
   Evidence: PMID 12856180, 12883891, 11023036, 1554704, 18021224, 4553030, 793184, 8725559, 8781017, 12739169

1019. transport of L-carnitine (cytosol to mitochondria)
   L-carnitine [cytosol] => L-carnitine [mitochondria]
   Genes: SLC25A20
   Evidence: PMID 10460205, 1296165, 16288981, 17466261, 2199597, 6219439, 6361812, 8353366

1020. Transport of Hexadecenoate (N-C16:1) via Carnitine Antiport, EC 2.7.8.27
   L-carnitine [extracellular] + palmitolate [cytosol] <=> L-carnitine [cytosol] + palmitolate [extracellular]
   Evidence: PMID 22041191

1021. transport of palmitolate (cytosol to extracellular)
   palmitolate [extracellular] => palmitolate [cytosol]
   Genes: SLC27A6 or FABP3 or SLC27A1 or CD36 or SLC27A3 or FABP2 or FABP1 or FABP7 or FABP5 or SLC27A4 or FABP6 or FABP4 or FABP12 or FABP9
   Evidence: PMID 12856180, 12883891, 11023036, 1554704, 18021224, 4553030, 793184, 8725559, 8781017, 12739169

1022. transport of palmitolate (cytosol to extracellular)
   ATP [cytosol] + H2O [cytosol] + palmitolate [cytosol] => ADP [cytosol] + H+ [cytosol] + palmitolate [extracellular] + Pi [cytosol]
   Evidence: PMID 16858612

1023. Transport of Octadecenoyl Coeznyme A into the Enterocytes
   2 oleate [cytosol] <=> 2 oleate [endoplasmic reticulum]
   Genes: FABP1
   Evidence: PMID 9555061, 18511927, 9054409, 9082452, 19019918
   Note: https://doi.org/doi:10.7282/T3VX0GPX

1024. Palmitate Er Export
   palmitate [endoplasmic reticulum] => palmitate [cytosol]

1025. transport of palmitate (cytosol to extracellular)
   ATP [cytosol] + H2O [cytosol] + palmitate [cytosol] => ADP [cytosol] + H+ [cytosol] + palmitate [extracellular] + Pi [cytosol]
   Genes: ABCA1
   Evidence: PMID 16858612

1026. transport of palmitate (cytosol to extracellular)
   palmitate [extracellular] => palmitate [cytosol]
   Genes: SLC27A6 or FABP3 or SLC27A1 or CD36 or SLC27A3 or FABP2 or FABP1 or FABP7 or FABP5 or SLC27A4 or FABP6 or FABP4 or FABP12 or FABP9
   Evidence: PMID 12883891, 12856180, 11023036, 1554704, 18021224, 4553030, 793184, 8725559, 8781017, 12739169

1027. ATP-Binding Cassette (ABC) Tcdb:3.A.1.203.3
   ATP [cytosol] + H2O [cytosol] + palmitate [cytosol] => ADP [cytosol] + H+ [cytosol] + palmitate [peroxisome] + Pi [cytosol]
   Genes: ABCD1
   Evidence: PMID 18619829

1028. transport of palmitate (cytosol to peroxisome)
   palmitate [peroxisome] => palmitate [cytosol]

1029. Transport of Hexadecanoate
   ATP [cytosol] + CoA [cytosol] + palmitate [extracellular] => AMP [cytosol] + palmitoyl-CoA [cytosol] + PPi [cytosol]
   Genes: SLC27A4
   Evidence: PMID 10518211, 20086080, 12856180, 26635907

1030. Fatty Acid Intracellular Transport
   palmitoyl-CoA [cytosol] <=> palmitoyl-CoA [peroxisome]

1031. transport of palmitoyl-CoA (cytosol to peroxisome)
   ATP [cytosol] + H2O [cytosol] + palmitoyl-CoA [cytosol] => ADP [cytosol] + H+ [cytosol] + palmitoyl-CoA [peroxisome] + Pi [cytosol]
   Genes: IDH3G or PDZD4 or ABCD1 or SRPK3 or BCAP31
   Evidence: PMID 18619829

1032. transport of palmitoyl-CoA
   2 palmitoyl-CoA [cytosol] <=> 2 palmitoyl-CoA [endoplasmic reticulum]
   Genes: FABP1
   Evidence: PMID 9555061, 18511927, 9054409, 9082452, 19019918
   Note: https://doi.org/doi:10.7282/T3VX0GPX

1033. transport of palmitate (cytosol to extracellular), EC 6.2.1.-
   Na+ [extracellular] + palmitate [extracellular] => Na+ [cytosol] + palmitate [cytosol]
   Genes: SLC27A6 or SLC27A1 or SLC27A3 or SLC27A4

1034. Carnitine Transport by Atb0
   chloride [extracellular] + L-carnitine [extracellular] + 2 Na+ [extracellular] => chloride [cytosol] + L-carnitine [cytosol] + 2 Na+ [cytosol]
   Genes: SLC6A14

1035. transport of arachidonate (cytosol to extracellular)
   arachidonate [cytosol] + ATP [cytosol] + H2O [cytosol] => ADP [cytosol] + arachidonate [extracellular] + H+ [cytosol] + Pi [cytosol]
   Genes: ABCA1
   Evidence: PMID 16858612

1036. transport of arachidonate (cytosol to extracellular)
   arachidonate [extracellular] => arachidonate [cytosol]
   Genes: SLC27A6 or FABP3 or SLC27A1 or CD36 or SLC27A3 or FABP2 or FABP1 or FABP7 or FABP5 or SLC27A4 or FABP6 or FABP4 or FABP12 or FABP9
   Evidence: PMID 12883891, 12856180, 11023036, 1554704, 18021224, 4553030, 793184, 8725559, 8781017, 12739169

1037. transport of arachidonate (cytosol to nucleus)
   arachidonate [cytosol] <=> arachidonate [nucleus]

1038. ATP-Binding Cassette (ABC) Tcdb:3.A.1.203.3
   arachidonate [cytosol] + ATP [cytosol] + H2O [cytosol] => ADP [cytosol] + arachidonate [peroxisome] + H+ [cytosol] + Pi [cytosol]
   Genes: ABCD1
   Evidence: PMID 18619829

1039. transport of arachidonate (cytosol to extracellular)
   arachidonate [extracellular] + HCO3- [cytosol] + S-glutathionyl-2-4-dinitrobenzene [cytosol] <=> arachidonate [cytosol] + HCO3- [extracellular] + S-glutathionyl-2-4-dinitrobenzene [extracellular]
   Genes: SLCO1B1
   Evidence: PMID 14579113, 11076396

1040. transport of arachidonate (cytosol to extracellular)
   arachidonate [extracellular] + HCO3- [cytosol] + S-glutathionyl-ethacrynic acid [cytosol] <=> arachidonate [cytosol] + HCO3- [extracellular] + S-glutathionyl-ethacrynic acid [extracellular]
   Genes: SLCO1B1
   Evidence: PMID 14579113, 11076396

1041. transport of arachidonate and GSH (cytosol to extracellular)
   arachidonate [extracellular] + GSH [cytosol] + HCO3- [cytosol] <=> arachidonate [cytosol] + GSH [extracellular] + HCO3- [extracellular]
   Evidence: PMID 11076394, 11076396, 14579113

1042. transport of GSH and noradrenaline (cytosol to extracellular)
   GSH [cytosol] + HCO3- [cytosol] + noradrenaline [extracellular] <=> GSH [extracellular] + HCO3- [extracellular] + noradrenaline [cytosol]
   Genes: SLCO1A2 and SLCO1B3
   Evidence: PMID 14579113

1043. transport of GSH and serotonin (cytosol to extracellular)
   GSH [cytosol] + HCO3- [cytosol] + serotonin [extracellular] <=> GSH [extracellular] + HCO3- [extracellular] + serotonin [cytosol]
   Genes: SLCO1A2 and SLCO1B3
   Evidence: PMID 14579113

1044. transport of GSH and LTD4 (cytosol to extracellular)
   GSH [cytosol] + HCO3- [cytosol] + LTD4 [extracellular] <=> GSH [extracellular] + HCO3- [extracellular] + LTD4 [cytosol]
   Genes: SLCO2A1
   Evidence: PMID 11076394, 11076396, 14579113

1045. transport of GSH and leukotriene A4 (cytosol to extracellular)
   GSH [cytosol] + HCO3- [cytosol] + leukotriene A4 [extracellular] <=> GSH [extracellular] + HCO3- [extracellular] + leukotriene A4 [cytosol]
   Genes: SLCO2A1
   Evidence: PMID 11076394, 11076396, 14579113

1046. transport of GSH and leukotriene B4 (cytosol to extracellular)
   GSH [cytosol] + HCO3- [cytosol] + leukotriene B4 [extracellular] <=> GSH [extracellular] + HCO3- [extracellular] + leukotriene B4 [cytosol]
   Genes: SLCO2A1
   Evidence: PMID 11076394, 11076396, 14579113

1047. transport of GSH and leukotriene F4 (cytosol to extracellular)
   GSH [cytosol] + HCO3- [cytosol] + leukotriene F4 [extracellular] <=> GSH [extracellular] + HCO3- [extracellular] + leukotriene F4 [cytosol]
   Evidence: PMID 11076394, 11076396, 14579113

1048. transport of GSH and prostaglandin A1 (cytosol to extracellular)
   GSH [cytosol] + HCO3- [cytosol] + prostaglandin A1 [extracellular] <=> GSH [extracellular] + HCO3- [extracellular] + prostaglandin A1 [cytosol]
   Genes: SLCO2A1
   Evidence: PMID 11076394, 11076396, 14579113

1049. transport of GSH and prostaglandin A2 (cytosol to extracellular)
   GSH [cytosol] + HCO3- [cytosol] + prostaglandin A2 [extracellular] <=> GSH [extracellular] + HCO3- [extracellular] + prostaglandin A2 [cytosol]
   Genes: SLCO2A1
   Evidence: PMID 11076394, 11076396, 14579113

1050. transport of GSH and prostaglandin B1 (cytosol to extracellular)
   GSH [cytosol] + HCO3- [cytosol] + prostaglandin B1 [extracellular] <=> GSH [extracellular] + HCO3- [extracellular] + prostaglandin B1 [cytosol]
   Genes: SLCO2A1
   Evidence: PMID 11076394, 11076396, 14579113